lane122s000531_bin.1.o (franciscozorrilla/soil_auxo): Arginine and proline metabolism
Organism: an organism or community that the file does not name
22 reactions and 20 genes.
The model file names no subsystems; reactions are grouped by the subsystem or pathway that their identifiers have in BiGG, VMH, KEGG or MetaCyc, so a group may be only a fragment of its pathway.

1. Acetylornithine transaminase, EC 2.6.1.11
   N2-Acetyl-L-ornithine + 2-Oxoglutarate ⇌ N-Acetyl-L-glutamate 5-semialdehyde + L-Glutamate  (cytosol)
   Genes: k141_179_flag_1_multi_180_9957_len_502919_51
   Rhea 18049, 18050; KEGG R02283; MetaNetX MNXR95388

2. N-acetyl-g-glutamyl-phosphate reductase, EC 1.2.1.38
   N-Acetyl-L-glutamate 5-semialdehyde + NADP+ + Phosphate ⇌ N-Acetyl-L-glutamyl 5-phosphate + H+ + NADPH  (cytosol)
   Rhea 21588, 21589; KEGG R03443; MetaNetX MNXR95530

3. N-acetylglutamate synthase, EC 2.3.1.1
   Acetyl-CoA + L-Glutamate → N-Acetyl-L-glutamate + CoA + H+  (cytosol)
   Genes: k141_151_flag_0_multi_166_9872_len_311393_40
   Rhea 24292, 24293; KEGG R00259; MetaNetX MNXR95259

4. Acetylglutamate kinase, EC 2.7.2.8
   N-Acetyl-L-glutamate + ATP → N-Acetyl-L-glutamyl 5-phosphate + ADP  (cytosol)
   Genes: k141_179_flag_1_multi_180_9957_len_502919_114
   Rhea 14629, 14630; KEGG R02649; MetaNetX MNXR95256

5. Glutamate 5-kinase, EC 2.7.2.11
   ATP + L-Glutamate → ADP + L-Glutamate 5-phosphate  (cytosol)
   Rhea 14877, 14878; KEGG R00239; MetaNetX MNXR100277

6. Glutamate-5-semialdehyde dehydrogenase, EC 1.2.1.41
   L-Glutamate 5-phosphate + H+ + NADPH → L-Glutamate 5-semialdehyde + NADP+ + Phosphate  (cytosol)
   Genes: k141_121_flag_0_multi_182_9847_len_142761_108
   Rhea 19541, 19542; KEGG R03313; MetaNetX MNXR99896

7. L-glutamate 5-semialdehyde dehydratase (spontaneous)
   L-Glutamate 5-semialdehyde → 1-Pyrroline-5-carboxylate + H2O + H+  (cytosol)
   Genes: none (spontaneous)
   Rhea 28234, 28235; KEGG R03314; MetaNetX MNXR99897

8. 1-pyrroline-5-carboxylate dehydrogenase, EC 1.2.1.88, 1.5.1.12
   1-Pyrroline-5-carboxylate + 2 H2O + NAD+ → L-Glutamate + H+ + NADH  (cytosol)
   Genes: k141_179_flag_1_multi_180_9957_len_502919_96
   Rhea 16417, 16418; KEGG R00707; MetaNetX MNXR102301

9. Ornithine transaminase, EC 2.6.1.13
   2-Oxoglutarate + Ornithine ⇌ L-Glutamate 5-semialdehyde + L-Glutamate  (cytosol)
   Genes: k141_179_flag_1_multi_180_9957_len_502919_51
   Rhea 25160, 25161; KEGG R00667; MetaNetX MNXR102220

10. Aminopeptidase (pro-gly)
   H2O + L-Prolinylglycine → Glycine + L-Proline  (cytosol)
   Genes: k141_153_flag_0_multi_176_9833_len_253373_37 or k141_179_flag_1_multi_180_9957_len_502919_472 or k141_75_flag_0_multi_176_7715_len_240425_28
   Rhea 28799, 28800; MetaNetX MNXR95829

11. Proline dehydrogenase, EC 1.5.-.-, 1.5.99.8
   FAD + L-Proline → 1-Pyrroline-5-carboxylate + FADH2 + H+  (cytosol)
   Genes: k141_179_flag_1_multi_180_9957_len_502919_96
   Rhea 26124, 26125; KEGG R10507; MetaNetX MNXR103187

12. Argininosuccinate lyase, EC 4.3.2.1
   N(omega)-(L-Arginino)succinate ⇌ L-Arginine + Fumarate  (cytosol)
   Genes: k141_160_flag_0_multi_181_9858_len_305387_279
   Rhea 24020, 24021; KEGG R01086; MetaNetX MNXR138059

13. Carbamoyl-phosphate synthase (glutamine-hydrolysing), EC 6.3.5.5
   2 ATP + L-Glutamine + H2O + Bicarbonate → 2 ADP + Carbamoyl phosphate + L-Glutamate + 2 H+ + Phosphate  (cytosol)
   Genes: k141_2_flag_1_multi_165_9900_len_397522_19 or k141_63_flag_0_multi_181_9736_len_164767_8 or (k141_2_flag_1_multi_165_9900_len_397522_19 and k141_63_flag_0_multi_181_9736_len_164767_8)
   Rhea 18633, 18634; KEGG R00575; MetaNetX MNXR96485

14. Ornithine carbamoyltransferase, EC 2.1.3.3
   Carbamoyl phosphate + Ornithine ⇌ L-Citrulline + H+ + Phosphate  (cytosol)
   Genes: k141_179_flag_1_multi_180_9957_len_502919_50
   Rhea 19513, 19514; KEGG R01398; MetaNetX MNXR102137

15. L hydroxyproline reductase  NADP, EC 1.5.1.12, 1.5.1.2
   L 1 Pyrroline 3 hydroxy 5 carboxylate + 2 H+ + NADPH ⇌ Trans 4 Hydroxy L proline + NADP+  (cytosol)
   KEGG R03293; MetaNetX MNXR100699

16. Ornithine Decarboxylase, EC 4.1.1.17
   H+ + Ornithine → CO2 + Putrescine  (cytosol)
   Genes: k141_160_flag_0_multi_181_9858_len_305387_20
   Rhea 22964, 22965; KEGG R00670; MetaNetX MNXR102209

17. Putrescine Transaminase, EC 2.6.1.29, 2.6.1.82
   2-Oxoglutarate + Putrescine → 4-Aminobutanal + L-Glutamate  (cytosol)
   Genes: k141_151_flag_0_multi_166_9872_len_311393_47
   Rhea 23816, 23817; KEGG R01155; MetaNetX MNXR103337

18. Aminobutyraldehyde dehydrogenase, EC 1.2.1.-, 1.2.1.19, 1.2.1.3
   4-Aminobutanal + H2O + NAD+ → 4-Aminobutanoate + 2 H+ + NADH  (cytosol)
   Genes: k141_113_flag_0_multi_182_9072_len_47225_24 or k141_180_flag_0_multi_176_9869_len_322756_55
   Rhea 19105, 19106; KEGG R02549; MetaNetX MNXR95191

19. PY5CDHE
   L 1 Pyrroline 3 hydroxy 5 carboxylate + 2 H2O + NADP+ → L erythro 4 Hydroxyglutamate + H+ + NADPH  (cytosol)

20. L erythro 4 Hydroxyglutamate2 oxoglutarate aminotransferase, EC 2.6.1.23
   2-Oxoglutarate + L erythro 4 Hydroxyglutamate → 4 Hydroxy 2 oxoglutarate + L-Glutamate  (cytosol)
   Genes: k141_179_flag_1_multi_180_9957_len_502919_9 or k141_63_flag_0_multi_181_9736_len_164767_16
   MetaNetX MNXR97908

21. Succinate-semialdehyde dehydrogenase (NAD), EC 1.2.1.16, 1.2.1.24
   H2O + NAD+ + Succinic semialdehyde → 2 H+ + NADH + Succinate  (cytosol)
   Genes: k141_180_flag_0_multi_176_9869_len_322756_127 or k141_26_flag_0_multi_179_9835_len_128054_51
   Rhea 13217, 13218; KEGG R00713; MetaNetX MNXR104540

22. Succinate-semialdehyde dehydrogenase (NADP), EC 1.2.1.16, 1.2.1.79
   H2O + NADP+ + Succinic semialdehyde → 2 H+ + NADPH + Succinate  (cytosol)
   Genes: k141_180_flag_0_multi_176_9869_len_322756_127 or k141_26_flag_0_multi_179_9835_len_128054_51
   Rhea 13213, 13214; KEGG R00714; MetaNetX MNXR104541